Terpenoid backbone biosynthesis in Clostridium sp. CAG:269
Subsystem of 1262788.0 (lanl/friendlyNets), a genome-scale metabolic model of Clostridium sp. CAG:269. It holds 9 reactions and 1 gene.
The model file names no subsystems; reactions are grouped by the subsystem or pathway that their identifiers have in BiGG, VMH, KEGG or MetaCyc, so a group may be only a fragment of its pathway.

- 2 NADPH + 2 H+ + HMG-CoA → Mevalonic acid + 2 NADP + CoA in the cytosol. (R)-Mevalonate:NADP+ oxidoreductase (CoA acylating) (EC 1.1.1.34), no gene assigned.
- ATP + H+ + Isopentenyl phosphate → ADP + Isopentenyldiphosphate in the cytosol. isopentenyl phosphate kinase (EC 2.7.4.-, 2.7.4.26), no gene assigned.
- Geranyldiphosphate + Isopentenyldiphosphate → PPi + H+ + Farnesyldiphosphate in the cytosol. Geranyl-diphosphate:isopentenyl-diphosphate geranyltrans-transferase (EC 2.5.1.10), encoded by CDE55513.1.
- 4 Isopentenyldiphosphate + Farnesyldiphosphate → 4 PPi + 4 H+ + all-trans-Heptaprenyl diphosphate in the cytosol. (2E,6E)-farnesyl-diphosphate:isopentenyl-diphosphate farnesyltranstransferase (adding 4 isopentenyl units) (EC 2.5.1.30), no gene assigned.
- Isopentenyldiphosphate → DMAPP in the cytosol. Isopentenyl-diphosphate delta3-delta2-isomerase (EC 5.3.3.2), no gene assigned.
- Isopentenyldiphosphate + DMAPP → PPi + H+ + Geranyldiphosphate in the cytosol. Dimethylallyl-diphosphate:isopentenyl-diphosphate (EC 2.5.1.1), no gene assigned.
- 7 Isopentenyldiphosphate + trans,trans,cis-Geranylgeranyl diphosphate → 7 PPi + 7 H+ + Bactoprenyl diphosphate in the cytosol. (2E,6E)-farnesyl-diphosphate:isopentenyl-diphosphate cistransferase (adding 8 isopentenyl units) (EC 2.5.1.31), no gene assigned.
- Protein C-terminal S-farnesyl-L-cysteine methyl ester + S-Adenosyl-homocysteine → Protein C-terminal S-farnesyl-L-cysteine + S-Adenosyl-L-methionine in the cytosol. S-Adenosyl-L-methionine:protein-C-terminal-S-farnesyl-L-cysteine O-methyltransferase (EC 2.1.1.100), no gene assigned.
- H+ + Methanol + Protein C-terminal S-farnesyl-L-cysteine → H2O + Protein C-terminal S-farnesyl-L-cysteine methyl ester in the cytosol. prenylcycteine methylesterase (EC 3.1.1.-), no gene assigned.